A KEGG organism pathway
Organism: Cardinium endosymbiont of Sogatella furcifera (Prokaryotes > Bacteria > Bacteroidota > Cardinium)
Derived from the reference map by orthology, which does not show that the pathway is active here.

## Interactions and regulation (reference wiring, genes placed by orthology)
  Key: -> activation, -| inhibition, => induced expression, =| repressed expression, --- binding, -+- dissociation, ..> indirect effect, -/- lost interaction, ... state change.
  Lipoprotein is linked to the complex of CE557_396 [lolD] + CE557_823 [lolC_E_F]/CE557_642 [lolC_E_F] (relation type not given)
  Lipopolysaccharide is linked to the complex of CE557_253 [lptB] + CE557_255 [lptG] + CE557_286 [lptF] (relation type not given)
  Phospholipid is linked to the complex of CE557_201 [mlaF] + CE557_200 [mlaE] + CE557_622 [mlaD] (relation type not given)
  Zinc cation/Manganese/Fe2+ is linked to the complex of CE557_103 [troB] + CE557_685 [troD] + CE557_321 [troC] + CE557_101 [troA]/CE557_102 [troA] (relation type not given)
  Biotin is linked to the complex of CE557_506 [bioN] + CE557_507 [bioM] + CE557_508 [bioY] (relation type not given)
  Biotin is linked to CE557_508 [bioY] (relation type not given)

## Genes
  CE557_622: MlaD protein [K02067]
  CE557_200: Putative ABC transporter permease protein [K02066]
  CE557_201: Methionine import ATP-binding protein MetN [K02065]
  CE557_101: Manganese-binding lipoprotein mntA [K11707]
  CE557_102: Manganese-binding lipoprotein mntA [K11707]
  CE557_321: ABC 3 transport family [K11708]
  CE557_685: ABC 3 transport family [K11709]
  CE557_103: AManganese transport system ATP-binding protein MntB [K11710; EC 7.2.2.5]
  CE557_508: BioY family protein [K03523]
  CE557_506: Cobalt transport protein [K16783]
  CE557_507: Type IV TA system protein [K16784; EC 7.6.2.-]
  CE557_823: MacB-like periplasmic core domain [K09808]
  CE557_642: FtsX-like permease family [K09808]
  CE557_396: Lipoprotein-releasing system ATP-binding protein LolD [K09810; EC 7.6.2.-]
  CE557_286: putative permease YjgP/YjgQ family [K07091]
  CE557_255: LPS export ABC transporter permease LptG [K11720]
  CE557_253: LPS export ABC transporter ATP-binding protein [K06861; EC 7.5.2.5]
  CE557_079: ABC transporter transmembrane region [K11085; EC 7.5.2.6]

The pathway described above: ABC transporters - Cardinium endosymbiont of Sogatella furcifera
KEGG pathway cec02010
Class: Environmental Information Processing > Membrane transport
